Transport, Inner Membrane in an organism or community that the file does not name (part 1 of 2)
Subsystem of iETEC_1333 (pascalaldo/bigg_models_data), a genome-scale metabolic model of an organism or community that the file does not name. It holds 331 reactions and 244 genes.
The model file names no subsystems; reactions are grouped by the subsystem or pathway that their identifiers have in BiGG, VMH, KEGG or MetaCyc, so a group may be only a fragment of its pathway.

reaction | equation | compartment | EC | gene rule | PMID
1,2 diacylglycerol transport via flipping (periplasm to cytoplasm, n-C12:0) | 1,2-Diacyl-sn-glycerol (didodecanoyl, n-C12:0) [periplasm] => 1,2-Diacyl-sn-glycerol (didodecanoyl, n-C12:0) [cytosol] | several | - | - | -
1,2 diacylglycerol transport via flipping (periplasm to cytoplasm, n-C14:0) | 1,2-Diacyl-sn-glycerol (ditetradecanoyl, n-C14:0) [periplasm] => 1,2-Diacyl-sn-glycerol (ditetradecanoyl, n-C14:0) [cytosol] | several | - | - | -
1,2 diacylglycerol transport via flipping (periplasm to cytoplasm, n-C14:1) | 1,2-Diacyl-sn-glycerol (ditetradec-7-enoyl, n-C14:1) [periplasm] => 1,2-Diacyl-sn-glycerol (ditetradec-7-enoyl, n-C14:1) [cytosol] | several | - | - | -
1,2 diacylglycerol transport via flipping (periplasm to cytoplasm, n-C16:0) | 1,2-Diacyl-sn-glycerol (dihexadecanoyl, n-C16:0) [periplasm] => 1,2-Diacyl-sn-glycerol (dihexadecanoyl, n-C16:0) [cytosol] | several | - | - | -
1,2 diacylglycerol transport via flipping (periplasm to cytoplasm, n-C16:1) | 1,2-Diacyl-sn-glycerol (dihexadec-9-enoyl, n-C16:1) [periplasm] => 1,2-Diacyl-sn-glycerol (dihexadec-9-enoyl, n-C16:1) [cytosol] | several | - | - | -
1,2 diacylglycerol transport via flipping (periplasm to cytoplasm, n-C18:0) | 1,2-Diacyl-sn-glycerol (dioctadecanoyl, n-C18:0) [periplasm] => 1,2-Diacyl-sn-glycerol (dioctadecanoyl, n-C18:0) [cytosol] | several | - | - | -
1,2 diacylglycerol transport via flipping (periplasm to cytoplasm, n-C18:1) | 1,2-Diacyl-sn-glycerol (dioctadec-11-enoyl, n-C18:1) [periplasm] => 1,2-Diacyl-sn-glycerol (dioctadec-11-enoyl, n-C18:1) [cytosol] | several | - | - | -
(R)-Propane-1,2-diol facilitated transport (periplasm) | (R)-Propane-1,2-diol [periplasm] <=> (R)-Propane-1,2-diol [cytosol] | several | - | - | -
(S)-Propane-1,2-diol facilitated transport (periplasm) | (S)-Propane-1,2-diol [periplasm] <=> (S)-Propane-1,2-diol [cytosol] | several | - | - | -
1,4-alpha-D-glucan transport via ABC system (periplasm) | 1,4-alpha-D-glucan [periplasm] + ATP [cytosol] + H2O [cytosol] => 1,4-alpha-D-glucan [cytosol] + ADP [cytosol] + H+ [cytosol] + Phosphate [cytosol] | several | - | ETEC_4289 and ETEC_4288 and ETEC_4287 and ETEC_4290 | -
2,3-diaminopropionate transport in via proton symport | 2,3-diaminopropionate [periplasm] + H+ [periplasm] => 2,3-diaminopropionate [cytosol] + H+ [cytosol] | several | - | - | -
2-Acyl-sn-glycero-3-phosphatidate (n-C12:0) transporter via facilitated diffusion (periplasm) | 2-dodecanoyl-sn-glycerol 3-phosphate [periplasm] => 2-dodecanoyl-sn-glycerol 3-phosphate [cytosol] | several | - | ETEC_3022 | -
2-Acyl-sn-glycero-3-phosphatidate (n-C14:0) transporter via facilitated diffusion (periplasm) | 2-tetradecanoyl-sn-glycerol 3-phosphate [periplasm] => 2-tetradecanoyl-sn-glycerol 3-phosphate [cytosol] | several | - | ETEC_3022 | -
2-Acyl-sn-glycero-3-phosphatidate (n-C14:1) transporter via facilitated diffusion (periplasm) | 2-tetradec-7-enoyl-sn-glycerol 3-phosphate [periplasm] => 2-tetradec-7-enoyl-sn-glycerol 3-phosphate [cytosol] | several | - | ETEC_3022 | -
2-Acyl-sn-glycero-3-phosphatidate (n-C16:0) transporter via facilitated diffusion (periplasm) | 2-hexadecanoyl-sn-glycerol 3-phosphate [periplasm] => 2-hexadecanoyl-sn-glycerol 3-phosphate [cytosol] | several | - | ETEC_3022 | -
2-Acyl-sn-glycero-3-phosphatidate (n-C16:1) transporter via facilitated diffusion (periplasm) | 2-hexadec-9-enoyl-sn-glycerol 3-phosphate [periplasm] => 2-hexadec-9-enoyl-sn-glycerol 3-phosphate [cytosol] | several | - | ETEC_3022 | -
2-Acyl-sn-glycero-3-phosphatidate (n-C18:0) transporter via facilitated diffusion (periplasm) | 2-octadecanoyl-sn-glycerol 3-phosphate [periplasm] => 2-octadecanoyl-sn-glycerol 3-phosphate [cytosol] | several | - | ETEC_3022 | -
2-Acyl-sn-glycero-3-phosphatidate (n-C18:1) transporter via facilitated diffusion (periplasm) | 2-octadec-11-enoyl-sn-glycerol 3-phosphate [periplasm] => 2-octadec-11-enoyl-sn-glycerol 3-phosphate [cytosol] | several | - | ETEC_3022 | -
2-Acyl-sn-glycero-3-phosphoethanolamine (n-C12:0) transporter via facilitated diffusion (periplasm) | 2-Acyl-sn-glycero-3-phosphoethanolamine (n-C12:0) [periplasm] => 2-Acyl-sn-glycero-3-phosphoethanolamine (n-C12:0) [cytosol] | several | - | ETEC_3022 | -
2-Acyl-sn-glycero-3-phosphoethanolamine (n-C14:0) transporter via facilitated diffusion (periplasm) | 2-Acyl-sn-glycero-3-phosphoethanolamine (n-C14:0) [periplasm] => 2-Acyl-sn-glycero-3-phosphoethanolamine (n-C14:0) [cytosol] | several | - | ETEC_3022 | -
2-Acyl-sn-glycero-3-phosphoethanolamine (n-C14:1) transporter via facilitated diffusion (periplasm) | 2-Acyl-sn-glycero-3-phosphoethanolamine (n-C14:1) [periplasm] => 2-Acyl-sn-glycero-3-phosphoethanolamine (n-C14:1) [cytosol] | several | - | ETEC_3022 | -
2-Acyl-sn-glycero-3-phosphoethanolamine (n-C16:0) transporter via facilitated diffusion (periplasm) | 2-Acyl-sn-glycero-3-phosphoethanolamine (n-C16:0) [periplasm] => 2-Acyl-sn-glycero-3-phosphoethanolamine (n-C16:0) [cytosol] | several | - | ETEC_3022 | -
2-Acyl-sn-glycero-3-phosphoethanolamine (n-C16:1) transporter via facilitated diffusion (periplasm) | 2-Acyl-sn-glycero-3-phosphoethanolamine (n-C16:1) [periplasm] => 2-Acyl-sn-glycero-3-phosphoethanolamine (n-C16:1) [cytosol] | several | - | ETEC_3022 | -
2-Acyl-sn-glycero-3-phosphoethanolamine (n-C18:0) transporter via facilitated diffusion (periplasm) | 2-Acyl-sn-glycero-3-phosphoethanolamine (n-C18:0) [periplasm] => 2-Acyl-sn-glycero-3-phosphoethanolamine (n-C18:0) [cytosol] | several | - | ETEC_3022 | -
2-Acyl-sn-glycero-3-phosphoethanolamine (n-C18:1) transporter via facilitated diffusion (periplasm) | 2-Acyl-sn-glycero-3-phosphoethanolamine (n-C18:1) [periplasm] => 2-Acyl-sn-glycero-3-phosphoethanolamine (n-C18:1) [cytosol] | several | - | ETEC_3022 | -
2-Acyl-sn-glycero-3-phosphoglycerol (n-C12:0) transporter via facilitated diffusion (periplasm) | 2-Acyl-sn-glycero-3-phosphoglycerol (n-C12:0) [periplasm] => 2-Acyl-sn-glycero-3-phosphoglycerol (n-C12:0) [cytosol] | several | - | ETEC_3022 | -
2-Acyl-sn-glycero-3-phosphoglycerol (n-C14:0) transporter via facilitated diffusion (periplasm) | 2-Acyl-sn-glycero-3-phosphoglycerol (n-C14:0) [periplasm] => 2-Acyl-sn-glycero-3-phosphoglycerol (n-C14:0) [cytosol] | several | - | ETEC_3022 | -
2-Acyl-sn-glycero-3-phosphoglycerol (n-C14:1) transporter via facilitated diffusion (periplasm) | 2-Acyl-sn-glycero-3-phosphoglycerol (n-C14:1) [periplasm] => 2-Acyl-sn-glycero-3-phosphoglycerol (n-C14:1) [cytosol] | several | - | ETEC_3022 | -
2-Acyl-sn-glycero-3-phosphoglycerol (n-C16:0) transporter via facilitated diffusion (periplasm) | 2-Acyl-sn-glycero-3-phosphoglycerol (n-C16:0) [periplasm] => 2-Acyl-sn-glycero-3-phosphoglycerol (n-C16:0) [cytosol] | several | - | ETEC_3022 | -
2-Acyl-sn-glycero-3-phosphoglycerol (n-C16:1) transporter via facilitated diffusion (periplasm) | 2-Acyl-sn-glycero-3-phosphoglycerol (n-C16:1) [periplasm] => 2-Acyl-sn-glycero-3-phosphoglycerol (n-C16:1) [cytosol] | several | - | ETEC_3022 | -
2-Acyl-sn-glycero-3-phosphoglycerol (n-C18:0) transporter via facilitated diffusion (periplasm) | 2-Acyl-sn-glycero-3-phosphoglycerol (n-C18:0) [periplasm] => 2-Acyl-sn-glycero-3-phosphoglycerol (n-C18:0) [cytosol] | several | - | ETEC_3022 | -
2-Acyl-sn-glycero-3-phosphoglycerol (n-C18:1) transporter via facilitated diffusion (periplasm) | 2-Acyl-sn-glycero-3-phosphoglycerol (n-C18:1) [periplasm] => 2-Acyl-sn-glycero-3-phosphoglycerol (n-C18:1) [cytosol] | several | - | ETEC_3022 | -
3-hydroxypropionate transport via proton symport (periplasm) | 3-Hydroxypropanoate [cytosol] + H+ [cytosol] => 3-Hydroxypropanoate [periplasm] + H+ [periplasm] | several | - | - | -
5-Methylthio-D-ribose transport via proton symport (periplasm) | 5-Methylthio-D-ribose [cytosol] + H+ [cytosol] => 5-Methylthio-D-ribose [periplasm] + H+ [periplasm] | several | - | - | -
acetoacetate transport via proton symport  (periplasm) | Acetoacetate [periplasm] + H+ [periplasm] <=> Acetoacetate [cytosol] + H+ [cytosol] | several | - | ETEC_2357 | -
acetaldehyde reversible transport (periplasm) | Acetaldehyde [periplasm] <=> Acetaldehyde [cytosol] | several | - | none (spontaneous) | -
N-Acetyl-D-glucosamine transport via PEP:Pyr PTS  (periplasm) | N-Acetyl-D-glucosamine [periplasm] + Phosphoenolpyruvate [cytosol] => N-Acetyl-D-glucosamine 6-phosphate [cytosol] + Pyruvate [cytosol] | several | - | (ETEC_2530 and ETEC_1166 and ETEC_2528 and ETEC_2529) or (ETEC_0696 and ETEC_2528 and ETEC_2529) | -
pyruvate reversible transport via proton symport (periplasm) | H+ [periplasm] + Pyruvate [periplasm] <=> H+ [cytosol] + Pyruvate [cytosol] | several | - | - | -
N-acetyl-D-mannosamine transport via PTS  (periplasm) | N-Acetyl-D-mannosamine [periplasm] + Phosphoenolpyruvate [cytosol] => N-Acetyl-D-mannosamine 6-phosphate [cytosol] + Pyruvate [cytosol] | several | - | ETEC_1849 and ETEC_1850 and ETEC_1851 and ETEC_2528 and ETEC_2529 | -
N-acetylmuramate transport via PEP:Pyr PTS (periplasm) | N-Acetylmuramate [periplasm] + Phosphoenolpyruvate [cytosol] => N-acetylmuramate 6-phosphate [cytosol] + Pyruvate [cytosol] | several | - | ETEC_2530 and ETEC_2542 and ETEC_2528 and ETEC_2529 | -
N-acetylneuraminate proton symport (periplasm) | N-Acetylneuraminate [periplasm] + H+ [periplasm] => N-Acetylneuraminate [cytosol] + H+ [cytosol] | several | - | ETEC_3485 | -
O-Acetyl-L-serine export via facilitated transport | O-Acetyl-L-serine [cytosol] => O-Acetyl-L-serine [periplasm] | several | - | ETEC_2791 or ETEC_1603 | -
acetate reversible transport via proton symport (periplasm) | Acetate [periplasm] + H+ [periplasm] <=> Acetate [cytosol] + H+ [cytosol] | several | - | - | -
Na+/Acetate symport (periplasm) | Acetate [periplasm] + Sodium [periplasm] => Acetate [cytosol] + Sodium [cytosol] | several | - | ETEC_4377 | -
adenine transport via proton symport (reversible) (periplasm) | Adenine [periplasm] + H+ [periplasm] <=> Adenine [cytosol] + H+ [cytosol] | several | - | ETEC_3895 or ETEC_3958 | -
adenosine transport in via proton symport (periplasm) | Adenosine [periplasm] + H+ [periplasm] => Adenosine [cytosol] + H+ [cytosol] | several | - | ETEC_3154 or ETEC_2511 | -
Adenosylcobalamin transport via ABC system (periplasm) | Adenosylcobalamin [periplasm] + ATP [cytosol] + H2O [cytosol] => Adenosylcobalamin [cytosol] + ADP [cytosol] + H+ [cytosol] + Phosphate [cytosol] | several | - | ETEC_1744 and ETEC_1742 and ETEC_0154 | -
2-oxoglutarate reversible transport via symport (periplasm) | 2-Oxoglutarate [periplasm] + H+ [periplasm] <=> 2-Oxoglutarate [cytosol] + H+ [cytosol] | several | - | ETEC_2800 | -
D-alanyl-D-alanine (DalaDala) transport via ABC system (periplasm) | D-Alanyl-D-alanine [periplasm] + ATP [cytosol] + H2O [cytosol] => ADP [cytosol] + D-Alanyl-D-alanine [cytosol] + H+ [cytosol] + Phosphate [cytosol] | several | - | (ddpA and ETEC_1556 and ETEC_1555 and ETEC_1554 and ETEC_1553) or (ETEC_3789 and ETEC_3788 and ETEC_3787 and ETEC_3786 and ETEC_3785) | -
L-alanine transport via ABC system (periplasm) | L-Alanine [periplasm] + ATP [cytosol] + H2O [cytosol] => ADP [cytosol] + L-Alanine [cytosol] + H+ [cytosol] + Phosphate [cytosol] | several | - | ETEC_3700 and ETEC_3701 and ETEC_3703 and ETEC_3706 and ETEC_3702 | -
L-alanine transport in via proton symport (periplasm) | L-Alanine [periplasm] + H+ [periplasm] => L-Alanine [cytosol] + H+ [cytosol] | several | - | ETEC_4561 | -
L-alanine transport in via sodium symport (periplasm) | L-Alanine [periplasm] + Sodium [periplasm] => L-Alanine [cytosol] + Sodium [cytosol] | several | - | ETEC_0007 | -
allantoin transport in via proton symport (periplasm) | Allantoin [periplasm] + H+ [periplasm] <=> Allantoin [cytosol] + H+ [cytosol] | several | - | ETEC_0563 | -
D-allose transport via ABC system (periplasm) | D-Allose [periplasm] + ATP [cytosol] + H2O [cytosol] => ADP [cytosol] + D-Allose [cytosol] + H+ [cytosol] + Phosphate [cytosol] | several | - | ETEC_4397 and ETEC_4398 and ETEC_4396 | -
aerobactin transport via ABC system (periplasm) | Aerobactin [periplasm] + ATP [cytosol] + H2O [cytosol] => ADP [cytosol] + Aerobactin [cytosol] + H+ [cytosol] + Phosphate [cytosol] | several | - | ETEC_0149 and ETEC_0147 and ETEC_0148 | -
arbutin transport via PEP:Pyr PTS (periplasm) | Arbutin [periplasm] + Phosphoenolpyruvate [cytosol] => Arbutin 6-phosphate [cytosol] + Pyruvate [cytosol] | several | - | (ETEC_4013 and ETEC_2528 and ETEC_2529) or (ETEC_2906 and ETEC_2528 and ETEC_2529) | -
L-ascorbate transport via PEP:Pyr PTS (periplasm) | L-Ascorbate [periplasm] + Phosphoenolpyruvate [cytosol] => L-ascorbate-6-phosphate [cytosol] + Pyruvate [cytosol] | several | - | ETEC_2528 and ETEC_2529 and ETEC_4541 and ETEC_4540 and ETEC_4539 | -
L-asparagine transport via ABC system (periplasm) | L-Asparagine [periplasm] + ATP [cytosol] + H2O [cytosol] => ADP [cytosol] + L-Asparagine [cytosol] + H+ [cytosol] + Phosphate [cytosol] | several | - | - | -
L-asparagine reversible transport via proton symport (periplasm) | L-Asparagine [periplasm] + H+ [periplasm] <=> L-Asparagine [cytosol] + H+ [cytosol] | several | - | ETEC_1524 | -
arsenite efflux via ATP hydrolysis (periplasm) | arsenite [cytosol] + ATP [cytosol] + H2O [cytosol] => ADP [cytosol] + arsenite [periplasm] + H+ [cytosol] + Phosphate [cytosol] | several | 3.6.3.16 | ETEC_3749 | -
L-aspartate transport via ABC system (periplasm) | L-Aspartate [periplasm] + ATP [cytosol] + H2O [cytosol] => ADP [cytosol] + L-Aspartate [cytosol] + H+ [cytosol] + Phosphate [cytosol] | several | 3.6.3.21 | ETEC_0684 and ETEC_0683 and ETEC_0682 and ETEC_0681 | -
Aspartate transport via proton symport (2 H) (periplasm) | L-Aspartate [periplasm] + 2 H+ [periplasm] => L-Aspartate [cytosol] + 2 H+ [cytosol] | several | - | ETEC_3774 | -
L-asparate transport via proton symport (3 H) (periplasm) | L-Aspartate [periplasm] + 3 H+ [periplasm] => L-Aspartate [cytosol] + 3 H+ [cytosol] | several | - | ETEC_4485 or ETEC_4433 | -
L-aspartate transport in via proton symport (periplasm) | L-Aspartate [periplasm] + H+ [periplasm] => L-Aspartate [cytosol] + H+ [cytosol] | several | - | ETEC_4387 | -
beta-alanine transport in via proton symport (periplasm) | beta-Alanine [periplasm] + H+ [periplasm] => beta-Alanine [cytosol] + H+ [cytosol] | several | - | ETEC_4561 | -
Biotin transport via proton symport (periplasm) | Biotin [periplasm] + H+ [periplasm] => Biotin [cytosol] + H+ [cytosol] | several | - | - | -
butanesulfonate transport via ABC system (periplasm) | ATP [cytosol] + butanesulfonate [periplasm] + H2O [cytosol] => ADP [cytosol] + butanesulfonate [cytosol] + H+ [cytosol] + Phosphate [cytosol] | several | - | (ETEC_1004 and ETEC_1001 and ETEC_1002) or (ETEC_0419 and ETEC_0420 and ETEC_0421) | -
Butyrate transport via proton symport, reversible (periplasm) | Butyrate (n-C4:0) [periplasm] + H+ [periplasm] <=> Butyrate (n-C4:0) [cytosol] + H+ [cytosol] | several | - | ETEC_2357 | -
Cobinamide transport via ABC system (uptake, periplasm) | ATP [cytosol] + Cobinamide [periplasm] + H2O [cytosol] => ADP [cytosol] + Cobinamide [cytosol] + H+ [cytosol] + Phosphate [cytosol] | several | 3.6.3.33 | ETEC_1744 and ETEC_1742 and ETEC_0154 | -
Cob(1)alamin transport via ABC system (periplasm) | ATP [cytosol] + Cob(I)alamin [periplasm] + H2O [cytosol] => ADP [cytosol] + Cob(I)alamin [cytosol] + H+ [cytosol] + Phosphate [cytosol] | several | 3.6.3.33 | ETEC_1744 and ETEC_1742 and ETEC_0154 | -
L-Cysteinylglycine (Cys-Gly) transport via ABC system (periplasm) | ATP [cytosol] + Cys-Gly [periplasm] + H2O [cytosol] => ADP [cytosol] + Cys-Gly [cytosol] + H+ [cytosol] + Phosphate [cytosol] | several | - | ETEC_3789 and ETEC_3788 and ETEC_3787 and ETEC_3786 and ETEC_3785 | -
choline transport via ABC system (periplasm) | ATP [cytosol] + Choline [periplasm] + H2O [cytosol] => ADP [cytosol] + Choline [cytosol] + H+ [cytosol] + Phosphate [cytosol] | several | - | ETEC_2264 and ETEC_2265 and ETEC_2266 and ETEC_2267 | -
choline transport via proton symport (periplasm) | Choline [periplasm] + H+ [periplasm] => Choline [cytosol] + H+ [cytosol] | several | - | ETEC_0370 or ETEC_1833 | -
chitobiose transport via PEP:Pyr PTS (periplasm) | N,N'-diacetylchitobiose [periplasm] + Phosphoenolpyruvate [cytosol] => diacetylchitobiose-6-phosphate [cytosol] + Pyruvate [cytosol] | several | - | ETEC_2529 | -
CO2 transporter via diffusion (periplasm) | CO2 [periplasm] <=> CO2 [cytosol] | several | - | none (spontaneous) | -
coprogen transport via ABC system (periplasm) | ATP [cytosol] + coprogen [periplasm] + H2O [cytosol] => ADP [cytosol] + coprogen [cytosol] + H+ [cytosol] + Phosphate [cytosol] | several | - | ETEC_0149 and ETEC_0147 and ETEC_0148 | -
L-carnitine transport via ABC system (periplasm) | ATP [cytosol] + L-Carnitine [periplasm] + H2O [cytosol] => ADP [cytosol] + L-Carnitine [cytosol] + H+ [cytosol] + Phosphate [cytosol] | several | - | ETEC_2874 and ETEC_2875 and ETEC_2876 | -
L-carnitine outward transport (H+ antiport) | L-Carnitine [periplasm] + H+ [periplasm] <=> L-Carnitine [cytosol] + H+ [cytosol] | several | - | ETEC_4419 | -
Carnitine/butyrobetaine antiporter (periplasm) | L-Carnitine [periplasm] + gamma-butyrobetaine [cytosol] => L-Carnitine [cytosol] + gamma-butyrobetaine [periplasm] | several | - | ETEC_0040 | -
cytosine transport in via proton symport (periplasm) | Cytosine [periplasm] + H+ [periplasm] => Cytosine [cytosol] + H+ [cytosol] | several | - | ETEC_0392 | -
crotonobetaine transport via ABC system (periplasm) | ATP [cytosol] + crotonobetaine [periplasm] + H2O [cytosol] => ADP [cytosol] + crotonobetaine [cytosol] + H+ [cytosol] + Phosphate [cytosol] | several | - | ETEC_2874 and ETEC_2875 and ETEC_2876 | -
cronobetaine outward transport (H+ antiport) | crotonobetaine [periplasm] + H+ [periplasm] <=> crotonobetaine [cytosol] + H+ [cytosol] | several | - | ETEC_4419 | -
Cyanate transport via proton symport (periplasm) | Cyanate [periplasm] + H+ [periplasm] => Cyanate [cytosol] + H+ [cytosol] | several | - | ETEC_0397 | -
D-cysteine uptake via ABC system (periplasm) | ATP [cytosol] + D-Cysteine [periplasm] + H2O [cytosol] => ADP [cytosol] + D-Cysteine [cytosol] + H+ [cytosol] + Phosphate [cytosol] | several | - | - | -
cytidine transport in via proton symport (periplasm) | Cytidine [periplasm] + H+ [periplasm] => Cytidine [cytosol] + H+ [cytosol] | several | - | ETEC_2511 or ETEC_3154 | -
deoxyadenosine transport in via proton symport (periplasm) | Deoxyadenosine [periplasm] + H+ [periplasm] => Deoxyadenosine [cytosol] + H+ [cytosol] | several | - | ETEC_3154 or ETEC_2511 | -
D-alanine transport in via proton symport (periplasm) | D-Alanine [periplasm] + H+ [periplasm] => D-Alanine [cytosol] + H+ [cytosol] | several | - | ETEC_4561 | -
M-diaminopimelic acid ABC transport (periplasm) | meso-2,6-Diaminoheptanedioate [periplasm] + ATP [cytosol] + H2O [cytosol] => meso-2,6-Diaminoheptanedioate [cytosol] + ADP [cytosol] + H+ [cytosol] + Phosphate [cytosol] | several | - | - | -
deoxycytidine transport in via proton symport (periplasm) | Deoxycytidine [periplasm] + H+ [periplasm] => Deoxycytidine [cytosol] + H+ [cytosol] | several | - | ETEC_2511 or ETEC_3154 | -
2-dehydro-3-deoxy-D-gluconate transport via proton symport, reversible (periplasm) | 2-Dehydro-3-deoxy-D-gluconate [periplasm] + H+ [periplasm] <=> 2-Dehydro-3-deoxy-D-gluconate [cytosol] + H+ [cytosol] | several | - | ETEC_4179 | -
deoxyguanosine transport in via proton symport (periplasm) | Deoxyguanosine [periplasm] + H+ [periplasm] => Deoxyguanosine [cytosol] + H+ [cytosol] | several | - | ETEC_3154 | -
Dihydroxyacetone transport via facilitated diffusion (periplasm) | Dihydroxyacetone [periplasm] <=> Dihydroxyacetone [cytosol] | several | - | - | -
deoxyinosine transport in via proton symport (periplasm) | Deoxyinosine [periplasm] + H+ [periplasm] => Deoxyinosine [cytosol] + H+ [cytosol] | several | - | ETEC_3154 | -
Dimethyl sulfoxide transport via diffusion (periplasm) | Dimethyl sulfoxide [periplasm] <=> Dimethyl sulfoxide [cytosol] | several | - | none (spontaneous) | -
D-serine transport in via proton symport (periplasm) | H+ [periplasm] + D-Serine [periplasm] => H+ [cytosol] + D-Serine [cytosol] | several | - | ETEC_4561 | -
deoxyuridine transport in via proton symport (periplasm) | Deoxyuridine [periplasm] + H+ [periplasm] => Deoxyuridine [cytosol] + H+ [cytosol] | several | - | ETEC_3154 or ETEC_2511 | -
ethanolamine transport in via proton symport | Ethanolamine [periplasm] + H+ [periplasm] => Ethanolamine [cytosol] + H+ [cytosol] | several | - | - | -
ethanesulfonate transport via ABC system (periplasm) | ATP [cytosol] + ethanesulfonate [periplasm] + H2O [cytosol] => ADP [cytosol] + ethanesulfonate [cytosol] + H+ [cytosol] + Phosphate [cytosol] | several | - | ETEC_1004 and ETEC_1001 and ETEC_1002 | -
ethanol reversible transport via diffusion (periplasm) | Ethanol [periplasm] <=> Ethanol [cytosol] | several | - | none (spontaneous) | -
Fructose-6-phosphate transport via phosphate antiport (periplasm) | D-Fructose 6-phosphate [periplasm] + 2 Phosphate [cytosol] => D-Fructose 6-phosphate [cytosol] + 2 Phosphate [periplasm] | several | - | ETEC_3960 | -
formaldehyde transport via diffusion (periplasm) | Formaldehyde [periplasm] <=> Formaldehyde [cytosol] | several | - | none (spontaneous) | -
enterochelin transport (secretion) | Enterochelin [cytosol] + H+ [periplasm] => Enterochelin [periplasm] + H+ [cytosol] | several | - | ETEC_0621 | -
Fructoselysine transport via proton symport (periplasm) | fructoselysine [periplasm] + H+ [periplasm] => fructoselysine [cytosol] + H+ [cytosol] | several | - | ETEC_3621 | -
D-fructuronate transport via proton symport, reversible (periplasm) | D-Fructuronate [periplasm] + H+ [periplasm] <=> D-Fructuronate [cytosol] + H+ [cytosol] | several | - | ETEC_4633 | -
Fructose transport via PEP:Pyr PTS (f6p generating) (periplasm) | D-Fructose [periplasm] + Phosphoenolpyruvate [cytosol] => D-Fructose 6-phosphate [cytosol] + Pyruvate [cytosol] | several | - | ETEC_1849 and ETEC_1850 and ETEC_1851 and ETEC_2528 and ETEC_2529 | -
D-fructose transport via PEP:Pyr PTS (periplasm) | D-Fructose [periplasm] + Phosphoenolpyruvate [cytosol] => D-Fructose 1-phosphate [cytosol] + Pyruvate [cytosol] | several | - | ETEC_2302 and ETEC_2304 and ETEC_2528 and ETEC_2529 | -
L-fucose transport via proton symport (periplasm) | L-Fucose [periplasm] + H+ [periplasm] <=> L-Fucose [cytosol] + H+ [cytosol] | several | - | ETEC_2991 | -
Fumarate transport via proton symport (2 H) (periplasm) | Fumarate [periplasm] + 2 H+ [periplasm] => Fumarate [cytosol] + 2 H+ [cytosol] | several | - | ETEC_3774 | -
Fumarate transport via proton symport (3 H) (periplasm) | Fumarate [periplasm] + 3 H+ [periplasm] => Fumarate [cytosol] + 3 H+ [cytosol] | several | - | ETEC_4485 or ETEC_4433 or ETEC_0650 | -
sn-glycerol-3-phosphocholine transport via ABC system (periplasm) | ATP [cytosol] + sn-Glycero-3-phosphocholine [periplasm] + H2O [cytosol] => ADP [cytosol] + sn-Glycero-3-phosphocholine [cytosol] + H+ [cytosol] + Phosphate [cytosol] | several | - | ETEC_3698 and ETEC_3699 and ETEC_3696 and ETEC_3697 | -
sn-glycerol-3-phosphoethanolamine transport via ABC system (periplasm) | ATP [cytosol] + sn-Glycero-3-phosphoethanolamine [periplasm] + H2O [cytosol] => ADP [cytosol] + sn-Glycero-3-phosphoethanolamine [cytosol] + H+ [cytosol] + Phosphate [cytosol] | several | - | ETEC_3698 and ETEC_3699 and ETEC_3696 and ETEC_3697 | -
sn-glycerol-3-phosphoglycerol transport via ABC system (periplasm) | ATP [cytosol] + Glycerophosphoglycerol [periplasm] + H2O [cytosol] => ADP [cytosol] + Glycerophosphoglycerol [cytosol] + H+ [cytosol] + Phosphate [cytosol] | several | - | ETEC_3698 and ETEC_3699 and ETEC_3696 and ETEC_3697 | -
sn-glycerol-3-phosphoethanolamine transport via ABC system (periplasm) | ATP [cytosol] + sn-Glycero-3-phospho-1-inositol [periplasm] + H2O [cytosol] => ADP [cytosol] + sn-Glycero-3-phospho-1-inositol [cytosol] + H+ [cytosol] + Phosphate [cytosol] | several | - | ETEC_3698 and ETEC_3699 and ETEC_3696 and ETEC_3697 | -
sn-glycerol-3-phosphoserine transport via ABC system (periplasm) | ATP [cytosol] + Glycerophosphoserine [periplasm] + H2O [cytosol] => ADP [cytosol] + Glycerophosphoserine [cytosol] + H+ [cytosol] + Phosphate [cytosol] | several | - | ETEC_3698 and ETEC_3699 and ETEC_3696 and ETEC_3697 | -
Glucose-6-phosphate transport via phosphate antiport (periplasm) | D-Glucose 6-phosphate [periplasm] + 2 Phosphate [cytosol] => D-Glucose 6-phosphate [cytosol] + 2 Phosphate [periplasm] | several | - | ETEC_3960 | -
L-galactonate transport via proton symport (periplasm) | L-Galactonate [periplasm] + H+ [periplasm] => L-Galactonate [cytosol] + H+ [cytosol] | several | - | ETEC_4658 | -
D-galactonate transport via proton symport (periplasm) | D-Galactonate [periplasm] + H+ [periplasm] => D-Galactonate [cytosol] + H+ [cytosol] | several | - | ETEC_3981 | -
D-galactarte transport via proton symport, reversible (periplasm) | D-Galactarate [periplasm] + H+ [periplasm] <=> D-Galactarate [cytosol] + H+ [cytosol] | several | - | ETEC_2979 or ETEC_3393 | -
D-galacturonate transport via proton symport, reversible (periplasm) | D-Galacturonate [periplasm] + H+ [periplasm] <=> D-Galacturonate [cytosol] + H+ [cytosol] | several | - | ETEC_3363 | -
D-galactose transport via ABC system (periplasm) | ATP [cytosol] + D-Galactose [periplasm] + H2O [cytosol] => ADP [cytosol] + D-Galactose [cytosol] + H+ [cytosol] + Phosphate [cytosol] | several | 3.6.3.17 | (ETEC_2284 and ETEC_2285 and ETEC_2283) or (ETEC_4579 and ytfQ and ETEC_4577 and ETEC_4578) | -
D-galactose transport in via proton symport (periplasm) | D-Galactose [periplasm] + H+ [periplasm] => D-Galactose [cytosol] + H+ [cytosol] | several | - | ETEC_3133 | -
D-Glucosamine 6-phosphate transport via phosphate antiport (periplasm) | D-Glucosamine 6-phosphate [periplasm] + 2 Phosphate [cytosol] => D-Glucosamine 6-phosphate [cytosol] + 2 Phosphate [periplasm] | several | - | ETEC_3960 | -
D-glucosamine transport via PEP:Pyr PTS (periplasm) | D-Glucosamine [periplasm] + Phosphoenolpyruvate [cytosol] => D-Glucosamine 6-phosphate [cytosol] + Pyruvate [cytosol] | several | - | ETEC_1849 and ETEC_1850 and ETEC_1851 and ETEC_2528 and ETEC_2529 | -
D-gluconate transport via proton symport, reversible (periplasm) | D-Gluconate [periplasm] + H+ [periplasm] <=> D-Gluconate [cytosol] + H+ [cytosol] | several | - | ETEC_4633 or ETEC_3684 or ETEC_3665 | -
D-glucarate transport via proton symport, reversible (periplasm) | D-Glucarate [periplasm] + H+ [periplasm] <=> D-Glucarate [cytosol] + H+ [cytosol] | several | - | ETEC_3393 or ETEC_2979 | -
D-glucuronate transport via proton symport, reversible (periplasm) | D-Glucuronate [periplasm] + H+ [periplasm] <=> D-Glucuronate [cytosol] + H+ [cytosol] | several | - | ETEC_4179 or ETEC_3363 | -
D-glucose transport via ABC system (periplasm) | ATP [cytosol] + D-Glucose [periplasm] + H2O [cytosol] => ADP [cytosol] + D-Glucose [cytosol] + H+ [cytosol] + Phosphate [cytosol] | several | 3.6.3.17 | ETEC_2284 and ETEC_2285 and ETEC_2283 | -
D-glucose transport via PEP:Pyr PTS (periplasm) | D-Glucose [periplasm] + Phosphoenolpyruvate [cytosol] => D-Glucose 6-phosphate [cytosol] + Pyruvate [cytosol] | several | - | (ETEC_2530 and ETEC_1655 and ETEC_2528 and ETEC_2529) or (ETEC_2530 and ETEC_1166 and ETEC_2528 and ETEC_2529) or (ETEC_1849 and ETEC_1850 and ETEC_1851 and ETEC_2528 and ETEC_2529) | -
D-glucose transport in via proton symport (periplasm) | D-Glucose [periplasm] + H+ [periplasm] => D-Glucose [cytosol] + H+ [cytosol] | several | - | ETEC_3133 | -
L-glutamine transport via ABC system (periplasm) | ATP [cytosol] + L-Glutamine [periplasm] + H2O [cytosol] => ADP [cytosol] + L-Glutamine [cytosol] + H+ [cytosol] + Phosphate [cytosol] | several | 3.6.3.21 | ETEC_0878 and ETEC_0877 and ETEC_0876 | -
L-glutamate transport via ABC system (periplasm) | ATP [cytosol] + L-Glutamate [periplasm] + H2O [cytosol] => ADP [cytosol] + L-Glutamate [cytosol] + H+ [cytosol] + Phosphate [cytosol] | several | 3.6.3.21 | ETEC_0684 and ETEC_0683 and ETEC_0682 and ETEC_0681 | -
4-aminobutyrate/glutamate antiport (periplasm) | 4-Aminobutanoate [cytosol] + L-Glutamate [periplasm] <=> 4-Aminobutanoate [periplasm] + L-Glutamate [cytosol] | several | - | ETEC_1562 | -
4-aminobutyrate transport in via proton symport (periplasm) | 4-Aminobutanoate [periplasm] + H+ [periplasm] => 4-Aminobutanoate [cytosol] + H+ [cytosol] | several | - | ETEC_2860 | -
L-glutamate transport via proton symport, reversible (periplasm) | L-Glutamate [periplasm] + H+ [periplasm] <=> L-Glutamate [cytosol] + H+ [cytosol] | several | - | ETEC_4387 | -
Na+/glutamate symport (periplasm) | L-Glutamate [periplasm] + Sodium [periplasm] => L-Glutamate [cytosol] + Sodium [cytosol] | several | - | ETEC_3894 | -
Glyceraldehyde facilitated diffusion (periplasm) | D-Glyceraldehyde [periplasm] <=> D-Glyceraldehyde [cytosol] | several | - | ETEC_4196 | -
Glycine betaine transport via ABC system (periplasm) | ATP [cytosol] + Glycine betaine [periplasm] + H2O [cytosol] => ADP [cytosol] + Glycine betaine [cytosol] + H+ [cytosol] + Phosphate [cytosol] | several | - | ETEC_2264 and ETEC_2265 and ETEC_2266 and ETEC_2267 | -
Glycine betaine transport via proton symport (periplasm) | Glycine betaine [periplasm] + H+ [periplasm] => Glycine betaine [cytosol] + H+ [cytosol] | several | - | ETEC_1833 or ETEC_4419 | -
sn-Glycerol 2-phosphate transport via ABC system (periplasm) | ATP [cytosol] + Glycerol 2-phosphate [periplasm] + H2O [cytosol] => ADP [cytosol] + Glycerol 2-phosphate [cytosol] + H+ [cytosol] + Phosphate [cytosol] | several | - | ETEC_3698 and ETEC_3699 and ETEC_3696 and ETEC_3697 | -
sn-Glycerol 3-phosphate transport via ABC system (periplasm) | ATP [cytosol] + Glycerol 3-phosphate [periplasm] + H2O [cytosol] => ADP [cytosol] + Glycerol 3-phosphate [cytosol] + H+ [cytosol] + Phosphate [cytosol] | several | 3.6.3.20 | ETEC_3698 and ETEC_3699 and ETEC_3696 and ETEC_3697 | -
Glycerol-3-phosphate : phosphate antiporter (periplasm) | Glycerol 3-phosphate [periplasm] + Phosphate [cytosol] => Glycerol 3-phosphate [cytosol] + Phosphate [periplasm] | several | - | ETEC_2373 | -
D-glycerate transport via proton symport, reversible (periplasm) | (R)-Glycerate [periplasm] + H+ [periplasm] <=> (R)-Glycerate [cytosol] + H+ [cytosol] | several | - | ETEC_2979 or ETEC_3393 | -
glycolate transport via proton symport, reversible (periplasm) | Glycolate [periplasm] + H+ [periplasm] <=> Glycolate [cytosol] + H+ [cytosol] | several | - | ETEC_3242 | -
glycolate transport via sodium symport (periplasm) | Glycolate [periplasm] + Sodium [periplasm] => Glycolate [cytosol] + Sodium [cytosol] | several | - | ETEC_4377 | -
glycerol transport via channel (periplasm) | Glycerol [cytosol] <=> Glycerol [periplasm] | several | - | ETEC_4196 (can also be spontaneous) | -
glycine transport in via proton symport (periplasm) | Glycine [periplasm] + H+ [periplasm] => Glycine [cytosol] + H+ [cytosol] | several | - | ETEC_4561 or ETEC_1833 | -
glycine transport in via sodium symport (periplasm) | Glycine [periplasm] + Sodium [periplasm] => Glycine [cytosol] + Sodium [cytosol] | several | - | ETEC_0007 | -
guanosine transport in via proton symport (periplasm) | Guanosine [periplasm] + H+ [periplasm] => Guanosine [cytosol] + H+ [cytosol] | several | - | ETEC_3154 | -
guanine transport in via proton symport (periplasm) | Guanine [periplasm] + H+ [periplasm] => Guanine [cytosol] + H+ [cytosol] | several | - | ETEC_3895 | -
Guanine transport via diffusion (periplasm) | Guanine [periplasm] <=> Guanine [cytosol] | several | - | - | -
H2O transport via diffusion (periplasm) | H2O [periplasm] <=> H2O [cytosol] | several | - | ETEC_0942 (can also be spontaneous) | -
h2s transport (periplasm) | Hydrogen sulfide [cytosol] => Hydrogen sulfide [periplasm] | several | - | none (spontaneous) | -
hydrogen transport diffusion (periplasm) | H2 [periplasm] <=> H2 [cytosol] | several | - | none (spontaneous) | -
3-hydroxycinnamic acid transport via proton symport, reversible (periplasm) | 3-hydroxycinnamic acid [periplasm] + H+ [periplasm] <=> 3-hydroxycinnamic acid [cytosol] + H+ [cytosol] | several | - | ETEC_0409 | -
hexanoate transport via proton symport, reversible (periplasm) | H+ [periplasm] + Hexanoate (n-C6:0) [periplasm] <=> H+ [cytosol] + Hexanoate (n-C6:0) [cytosol] | several | - | ETEC_2357 | -
L-histidine transport via ABC system (periplasm) | ATP [cytosol] + H2O [cytosol] + L-Histidine [periplasm] => ADP [cytosol] + H+ [cytosol] + L-Histidine [cytosol] + Phosphate [cytosol] | several | 3.6.3.21 | ETEC_2445 and ETEC_2443 and ETEC_2442 and ETEC_2444 | -
L-histidine reversible transport via proton symport (periplasm) | H+ [periplasm] + L-Histidine [periplasm] <=> H+ [cytosol] + L-Histidine [cytosol] | several | - | ETEC_0108 | -
L-homoserineserine efflux via proton symport | H+ [periplasm] + L-Homoserine [cytosol] => H+ [cytosol] + L-Homoserine [periplasm] | several | - | ETEC_0880 | -
3-(3-hydroxyphenyl)propionate transport via proton symport, reversible (periplasm) | 3-(3-hydroxy-phenyl)propionate [periplasm] + H+ [periplasm] <=> 3-(3-hydroxy-phenyl)propionate [cytosol] + H+ [cytosol] | several | - | ETEC_0409 | -
Hypoxanthine transport (periplasm) | Hypoxanthine [periplasm] <=> Hypoxanthine [cytosol] | several | - | - | -
L-isoleucine transport via ABC system (periplasm) | ATP [cytosol] + H2O [cytosol] + L-Isoleucine [periplasm] => ADP [cytosol] + H+ [cytosol] + L-Isoleucine [cytosol] + Phosphate [cytosol] | several | - | ETEC_3700 and ETEC_3701 and ETEC_3703 and ETEC_3706 and ETEC_3702 | -
L-isoleucine reversible transport via proton symport (periplasm) | H+ [periplasm] + L-Isoleucine [periplasm] <=> H+ [cytosol] + L-Isoleucine [cytosol] | several | - | ETEC_0454 | -
inosine transport in via proton symport (periplasm) | H+ [periplasm] + Inosine [periplasm] => H+ [cytosol] + Inosine [cytosol] | several | - | ETEC_3154 | -
isethionate transport via ABC system (periplasm) | ATP [cytosol] + H2O [cytosol] + Isethionic acid [periplasm] => ADP [cytosol] + H+ [cytosol] + Isethionic acid [cytosol] + Phosphate [cytosol] | several | - | (ETEC_0419 and ETEC_0420 and ETEC_0421) or (ETEC_1004 and ETEC_1001 and ETEC_1002) | -
KDO(2)-lipid IV A transport via ABC system (periplasm) | ATP [cytosol] + H2O [cytosol] + KDO(2)-lipid IV(A) [cytosol] => ADP [cytosol] + H+ [cytosol] + KDO(2)-lipid IV(A) [periplasm] + Phosphate [cytosol] | several | - | ETEC_0982 | -
L-alanyl-D-glutamate transport in via proton symport (periplasm) | L-alanine-D-glutamate [periplasm] + H+ [periplasm] => L-alanine-D-glutamate [cytosol] + H+ [cytosol] | several | - | ETEC_1669 or ETEC_3743 or ETEC_4441 or ETEC_0721 | -
L-alanyl-L-glutamate transport in via proton symport (periplasm) | L-alanine-L-glutamate [periplasm] + H+ [periplasm] => L-alanine-L-glutamate [cytosol] + H+ [cytosol] | several | - | ETEC_1669 or ETEC_3743 or ETEC_4441 or ETEC_0721 | -
L-leucine transport via ABC system (periplasm) | ATP [cytosol] + H2O [cytosol] + L-Leucine [periplasm] => ADP [cytosol] + H+ [cytosol] + L-Leucine [cytosol] + Phosphate [cytosol] | several | - | (ETEC_3700 and ETEC_3701 and ETEC_3703 and ETEC_3706 and ETEC_3702) or (ETEC_3700 and ETEC_3701 and ETEC_3703 and ETEC_3704 and ETEC_3702) | -